One subsystem of iJO1366_ENGINEERED (hscotthinton/COBRApy-based_Metabolic_Modeling_Course), a genome-scale metabolic model of Escherichia coli str. K-12 substr. MG1655: 8 reactions and 10 genes.

1. Isocitrate lyase, EC 4.1.3.1
   Isocitrate -> Succinate + Glyoxylate  (cytoplasm)
   Genes: aceA [b4015]

2. malate synthase, EC 2.3.3.9
   Glyoxylate + Acetyl-CoA + H2O -> L-Malate + H+ + CoA  (cytoplasm)
   Genes: aceB [b4014] or glcB [b2976]

3. malic enzyme (NAD), EC 1.1.1.38, 1.1.1.39
   NAD+ + L-Malate -> NADH + CO2 + Pyruvate  (cytoplasm)
   Genes: maeA [b1479]

4. malic enzyme (NADP), EC 1.1.1.40
   L-Malate + NADP+ -> CO2 + Pyruvate + NADPH  (cytoplasm)
   Genes: maeB [b2463]

5. inorganic diphosphatase, EC 3.6.1.1
   Diphosphate + H2O -> 2 Phosphate + H+  (cytoplasm)
   Genes: umpG [b2744] or ppa [b4226] or ppx [b2502]

6. inorganic triphosphatase, EC 3.6.1.25
   Inorganic triphosphate + H2O -> Phosphate + H+ + Diphosphate  (cytoplasm)
   Genes: ppx [b2502] or umpG [b2744]

7. phosphoenolpyruvate carboxylase, EC 4.1.1.31
   CO2 + H2O + Phosphoenolpyruvate -> Oxaloacetate + Phosphate + H+  (cytoplasm)
   Genes: ppc [b3956]

8. phosphoenolpyruvate carboxykinase, EC 4.1.1.49
   ATP + Oxaloacetate -> ADP + CO2 + Phosphoenolpyruvate  (cytoplasm)
   Genes: pck [b3403]

Genes: aceA, aceB, glcB, maeA, maeB, umpG, ppa, ppx, ppc, pck

Subsystem: Anaplerotic Reactions